One subsystem of Results_151006_Anaerobic_0.25_iMM904_NADcorrected_1127_FTHFLm_g_m_n_c (tlawrence3/Tasmanian-Devil), a genome-scale metabolic model of Saccharomyces cerevisiae S288C: 16 reactions and 14 genes.
The model file names no subsystems; reactions are grouped by the subsystem or pathway that their identifiers have in BiGG, VMH, KEGG or MetaCyc, so a group may be only a fragment of its pathway.

- 3 Methyl 2 oxobutanoate → 2_methylpropanal + CO2 in the cytosol. 3 Methyl 2 oxobutanoate decarboxylase (EC 4.1.1.72), encoded by PDC5 or PDC1 or (PDC6 and PDC6).
- 2_methylpropanal → isobutyl_alcohol in the cytosol. Aldehyde dehydrogenase  isobutyl alcohol  NAD (EC 1.1.1.1), encoded by ADH4 or ADH5 or SFA1 or ADH1 or ADH2.
- 2_methylpropanal → isobutyl_alcohol in the cytosol. Aldehyde dehydrogenase  isobutyl alcohol  NADP (EC 1.1.1, 1.1.1.1, 1.1.1.21), encoded by CSG2 or ADH6.
- S 3 Methyl 2 oxopentanoate → 2_methylbutyraldehyde + CO2 in the cytosol. 3 Methyl 2 oxopentanoate decarboxylase (EC 4.1.1.72), encoded by PDC1 or THI3 or PDC5 or PDC6 or ARO10.
- 2_methylbutyraldehyde → 2 methyl 1 butanol in the cytosol. Aldehyde dehydrogenase  2 methylbutanol  NAD (EC 1.1.1.1, 1.1.1.2), encoded by ADH5 or ADH2 or SFA1 or ADH4 or ADH1.
- 2_methylbutyraldehyde → 2 methyl 1 butanol in the cytosol. Aldehyde dehydrogenase  2 methylbutanol  NADP (EC 1.1.1.2, 1.1.1.21), encoded by YPR1 or ADH6 or CSG2.
- 2_methylbutyraldehyde → 2 methyl 1 butanol in the mitochondrion. Aldehyde dehydrogenase  2 methylbutanol  NAD   mitochondrial (EC 1.1.1.1, 1.1.1.2), encoded by ADH3.
- 2_methylpropanal → isobutyl_alcohol in the mitochondrion. Aldehyde dehydrogenase  isobutyl alcohol  NAD   mitochondrial (EC 1.1.1.1), encoded by ADH3.
- 3_Methylbutanal → Isoamyl_alcohol in the cytosol. Aldehyde dehydrogenase  isoamyl alcohol  NAD (EC 1.1.1.1, 1.1.1.265), encoded by SFA1 or ADH4 or ADH2 or ADH1 or ADH5.
- 3_Methylbutanal → Isoamyl_alcohol in the mitochondrion. Aldehyde dehydrogenase  isoamyl alcohol  NAD   mitochondrial (EC 1.1.1.1, 1.1.1.265), encoded by ADH3.
- 3_Methylbutanal → Isoamyl_alcohol in the cytosol. Aldehyde dehydrogenase  isoamyl alcohol  NADP (EC 1.1.1.265), encoded by ADH6 or CSG2.
- Phenylacetaldehyde → 2_phenylethanol in the cytosol. Aldehyde dehydrogenase  2 phenylethanol  NAD (EC 1.1.1.1, 1.1.1.90), encoded by ADH4 or ADH2 or SFA1 or ADH1 or ADH5.
- Phenylacetaldehyde → 2_phenylethanol in the mitochondrion. Aldehyde dehydrogenase  2 phenylethanol  NAD   mitochondrial (EC 1.1.1.1, 1.1.1.90), encoded by ADH3.
- Phenylacetaldehyde → 2_phenylethanol in the cytosol. Aldehyde dehydrogenase  2 phenylethanol  NADP (EC 1.1.1, 1.1.1.21), encoded by ADH6 or CSG2.
- Indole 3 acetaldehyde → Indole 3 ethanol in the cytosol. Aldehyde dehydrogenase  tryptophol  NAD (EC 1.1.1.190), encoded by ADH4 or SFA1 or ADH2 or ADH5 or ADH1.
- Indole 3 acetaldehyde → Indole 3 ethanol in the mitochondrion. Aldehyde dehydrogenase  tryptophol  NAD   mitochondrial (EC 1.1.1.190), encoded by ADH3.

Subsystem: Complex Alcohol Metabolism